EMBL GEMs Mycobacterium icosiumassiliensis 8WA6: Folate Metabolism
Organism: Mycobacterium icosiumassiliensis 8WA6
13 reactions and 11 genes.
The model file names no subsystems; reactions are grouped by the subsystem or pathway that their identifiers have in BiGG, VMH, KEGG or MetaCyc, so a group may be only a fragment of its pathway.

- NADPH + Folate → 7,8-Dihydrofolate + NADP+ in the cytosol. Folate reductase (EC 1.5.1.3), encoded by WP_067972176.1.
- Glycolaldehyde + H2O + NAD+ → Glycolate + 2 H+ + NADH in the cytosol. Glycolaldehyde dehydrogenase (EC 1.2.1.21), encoded by WP_067970848.1 or WP_067971035.1.
- ATP + 2 Amino 4 hydroxy 6 hydroxymethyl 7 8 dihydropteridine → AMP + H+ + 2 Amino 4 hydroxy 6 hydroxymethyl 7 8 dihydropteridine diphosphate in the cytosol. 2-amino-4-hydroxy-6-hydroxymethyldihydropteridine diphosphokinase, encoded by WP_067976475.1.
- 4-Aminobenzoate + 2 Amino 4 hydroxy 6 hydroxymethyl 7 8 dihydropteridine diphosphate → Dihydropteroate + Diphosphate in the cytosol. Dihydropteroate synthase (EC 2.5.1.15), encoded by WP_067976479.1 or WP_096867574.1.
- 5-Formyltetrahydrofolate + H+ → H2O + 5,10-Methenyltetrahydrofolate in the cytosol. Aminomethyltransferase (EC 2.1.2.10), encoded by WP_067974039.1 or WP_078058441.1.
- H2O + 5,10-Methenyltetrahydrofolate ⇌ 10-Formyltetrahydrofolate + H+ in the cytosol. Methenyltetrahydrofolate cyclohydrolase (EC 3.5.4.9), encoded by WP_067970351.1.
- 10-Formyltetrahydrofolate + H2O → Formate + H+ + 5,6,7,8-Tetrahydrofolate in the cytosol. Formyltetrahydrofolate deformylase (EC 3.5.1.10), encoded by WP_067972422.1.
- Glycine + NAD+ + 5,6,7,8-Tetrahydrofolate → CO2 + 5,10-Methylenetetrahydrofolate + NADH + Ammonium in the cytosol. Glycine Cleavage System (EC 2.1.2.10), encoded by WP_067969266.1.
- 5,10-Methylenetetrahydrofolate + NADP+ ⇌ 5,10-Methenyltetrahydrofolate + NADPH in the cytosol. Methylenetetrahydrofolate dehydrogenase (NADP) (EC 1.5.1.5), encoded by WP_067970351.1.
- H2O + 5,10-Methenyltetrahydrofolate → 5-Formyltetrahydrofolate + H+ in the cytosol. Tetrahydrofolate aminomethyltransferase (EC 2.1.2.10), no gene assigned.
- 5-Formyltetrahydrofolate + ATP → ADP + 5,10-Methenyltetrahydrofolate + Phosphate in the cytosol. 5 formethyltetrahydrofolate cyclo ligase (EC 6.3.3.2), encoded by WP_078058441.1.
- 5,10-Methylenetetrahydrofolate + NAD+ → 5,10-Methenyltetrahydrofolate + NADH in the cytosol. Methylenetetrahydrofolate dehydrogenase  NAD (EC 1.5.1.15), encoded by WP_067970351.1.
- H+ + 5,10-Methylenetetrahydrofolate + NADH → 5-Methyltetrahydrofolate + NAD+ in the cytosol. 5,10-methylenetetrahydrofolate reductase (NADH) (EC 1.5.1.20), no gene assigned.